AGORA2 Enterococcus faecalis E1Sol: Alanine and aspartate metabolism
Organism: Enterococcus faecalis E1Sol
8 reactions and 9 genes.

- N(omega)-(L-Arginino)succinate <-> L-arginine + Fumarate in the cytosol. Argininosuccinate Lyase (EC 4.3.2.1), encoded by 565647.5.1332_25.peg.
- N-acetyl-L-aspartate(2-) + H2O -> Acetate + L-aspartate in the cytosol. N-Acetyl-L-Aspartate Amidohydrolase (EC 3.5.1.15), encoded by EFJG_RS06970.
- L-aspartate + H+ <-> L-alanine + CO2 in the cytosol. L-aspartate 4-carboxy-lyase (L-alanine-forming) (EC 4.1.1.12), encoded by 565647.5.641.peg.
- L-alanine + glyoxylate -> Glycine + Pyruvate in the cytosol. Alanine glyoxylate aminotransferase (irreversible) (EC 2.6.1.44), encoded by EFJG_RS07860 and EFJG_RS07860.
- L-alanine <-> D-alanine in the cytosol. Alanine Racemase (EC 5.1.1.1), encoded by 565647.5.449.peg.
- 2 D-alanine + ATP -> ADP + D-Alanyl-D-alanine + H+ + phosphate in the cytosol. D-alanine--D-alanine ligase (EC 6.3.2.4), no gene assigned.
- 2-Oxoglutarate + L-aspartate <-> L-glutamate + Oxaloacetate in the cytosol. Aspartate Transaminase (EC 2.6.1.1), encoded by 565647.5.1139.peg or 565647.5.1322.peg or 565647.5.490.peg.
- L-asparagine + H2O -> L-aspartate + Ammonium in the cytosol. L-Asparagine Amidohydrolase / Cyanoamino Acid Metabolism / Nitrogen Metabolism Ec:3.5.1.1 Ec:3.5.1.38, encoded by 565647.5.2205_15.peg.